One subsystem of Pelethenecus_faecipullorum_corn_gapFilled_adapted (ParkinsonLab/Chicken_microbiome), a genome-scale metabolic model of an organism or community that the file does not name: 3 reactions and 5 genes.

1. L-Glutamine amidohydrolase, EC 6.3.5.5, 2.7.2.9
   H2O + L-Glutamine → NH3 + L-Glutamate  (cytosol)
   Genes: (k141_95_53638_56784 and k141_95_52581_53606) or k141_100_34512_36308

2. L-Aspartate:tRNAAsn ligase (AMP-forming), EC 6.1.1.23
   ATP + L-Aspartate + tRNA(Asn) → H+ + AMP + PPi + Asp-tRNA(Asn)  (cytosol)
   Genes: k141_72_39310_38015 or k141_72_2327_3622

3. L-Aspartate:tRNA(Asp) ligase (AMP-forming), EC 6.1.1.23
   ATP + L-Aspartate + tRNA(Asp) ⇌ H+ + AMP + PPi + L-Aspartyl-tRNA(Asp)  (cytosol)
   Genes: k141_72_39310_38015 or k141_72_2327_3622

Subsystem: L-asparagine biosynthesis III (tRNA-dependent)